One subsystem of KBase model GCF_000706685.1, a genome-scale metabolic model of Staphylococcus xylosus: 8 reactions and 7 genes.
The model file names no subsystems; reactions are grouped by the subsystem or pathway that their identifiers have in BiGG, VMH, KEGG or MetaCyc, so a group may be only a fragment of its pathway.

1. glycine oxidase, EC 1.4.3.19
   Glycine → 3 H+ + Iminoglycine  (cytosol)
   Genes: BE24_RS10980

2. ATP:thiamine diphosphotransferase, EC 2.7.6.2
   ATP + Thiamin ⇌ AMP + TPP + H+  (cytosol)
   Genes: BE24_RS03220

3. Thiamin hydrolase, EC 3.5.99.2
   H2O + Thiamin ⇌ H+ + Toxopyrimidine + 4-Methyl-5--2-hydroxyethyl-thiazole  (cytosol)
   Genes: BE24_RS07640

4. ATP:4-amino-5-hydroxymethyl-2-methylpyrimidine 5-phosphotransferase, EC 2.7.1.49
   ATP + Toxopyrimidine ⇌ ADP + H+ + 4-Amino-5-phosphomethyl-2-methylpyrimidine  (cytosol)
   Genes: BE24_RS07635

5. ATP:4-amino-2-methyl-5-phosphomethylpyrimidine phosphotransferase, EC 2.7.4.7
   ATP + H+ + 4-Amino-5-phosphomethyl-2-methylpyrimidine ⇌ ADP + 4-Amino-2-methyl-5-diphosphomethylpyrimidine  (cytosol)
   Genes: BE24_RS07635

6. 2-methyl-4-amino-5-hydroxymethylpyrimidine-diphosphate:4-methyl-5-(2-phosphoethyl)-thiazole 2-methyl-4-aminopyridine-5-methenyltransferase, EC 2.5.1.3
   4-Methyl-5--2-phosphoethyl-thiazole + 4-Amino-2-methyl-5-diphosphomethylpyrimidine ⇌ PPi + Thiamine phosphate  (cytosol)
   Genes: BE24_RS10985 and BE24_RS07625

7. ATP:4-methyl-5-(2-hydroxyethyl)-thiazole 2-phosphotransferase, EC 2.7.1.50
   ATP + 4-Methyl-5--2-hydroxyethyl-thiazole ⇌ ADP + H+ + 4-Methyl-5--2-phosphoethyl-thiazole  (cytosol)
   Genes: BE24_RS07630

8. 1-Deoxy-D-xylulose-5-phosphate pyruvate-lyase (carboxylating), EC 2.2.1.7
   Pyruvate + H+ + Glyceraldehyde3-phosphate → CO2 + 1-deoxy-D-xylulose5-phosphate  (cytosol)

Genes: BE24_RS10985, BE24_RS07625, BE24_RS07635, BE24_RS10980, BE24_RS03220, BE24_RS07640, BE24_RS07630

Subsystem: Thiamine metabolism